Porphyrin metabolism - Acidithiobacillus caldus SM-1
KEGG pathway acu00860
Organism: Acidithiobacillus caldus SM-1 (Prokaryotes > Bacteria > other Pseudomonadota > Acidithiobacillus)
The steps and any description are KEGG's general ones. This genome's genes are matched to them by orthology.
Class: Metabolism > Metabolism of cofactors and vitamins

## Heme biosynthesis, plants and bacteria, glutamate => heme (module M00121, partly present)
(1) L-Glutamate => L-Glutamyl-tRNA(Glu). tRNA(Glu) + L-Glutamate + ATP <=> L-Glutamyl-tRNA(Glu) + Diphosphate + AMP (R05578, EC 6.1.1.17). Catalysed by glutamyl-tRNA synthetase: Atc_2443.
(2) L-Glutamyl-tRNA(Glu) => (S)-4-Amino-5-oxopentanoate. L-Glutamyl-tRNA(Glu) + NADPH + H+ <=> (S)-4-Amino-5-oxopentanoate + tRNA(Glu) + NADP+ (R04109, EC 1.2.1.70). Catalysed by glutamyl-tRNA reductase: Atc_0464.
(3) (S)-4-Amino-5-oxopentanoate => 5-Aminolevulinate. 5-Aminolevulinate <=> (S)-4-Amino-5-oxopentanoate (R02272, EC 5.4.3.8). Catalysed by glutamate-1-semialdehyde 2,1-aminomutase: Atc_2879.
(4) 5-Aminolevulinate => Porphobilinogen. 2 5-Aminolevulinate <=> Porphobilinogen + 2 H2O (R00036, EC 4.2.1.24). Catalysed by porphobilinogen synthase: Atc_2809.
(5) Porphobilinogen => Hydroxymethylbilane. 4 Porphobilinogen + H2O <=> Hydroxymethylbilane + 4 Ammonia (R00084, EC 2.5.1.61). Catalysed by hydroxymethylbilane synthase: Atc_2807.
(6) Hydroxymethylbilane => Uroporphyrinogen III. Reaction R03165. No gene is listed for this step.
(7) Uroporphyrinogen III => Coproporphyrinogen III. Uroporphyrinogen III <=> Coproporphyrinogen III + 4 CO2 (R03197, EC 4.1.1.37). Catalysed by uroporphyrinogen decarboxylase: Atc_1782.
(8) Coproporphyrinogen III => Protoporphyrinogen IX. Coproporphyrinogen III + Oxygen <=> Protoporphyrinogen IX + 2 CO2 + 2 H2O (R03220, EC 1.3.3.3). Catalysed by coproporphyrinogen III oxidase: Atc_0689. Alternatively: Coproporphyrinogen III + 2 S-Adenosyl-L-methionine <=> Protoporphyrinogen IX + 2 CO2 + 2 L-Methionine + 2 5'-Deoxyadenosine (R06895, EC 1.3.98.3). Catalysed by oxygen-independent coproporphyrinogen III oxidase: Atc_2770.
(9) Protoporphyrinogen IX => Protoporphyrin. Protoporphyrinogen IX + 3 Oxygen <=> Protoporphyrin + 3 Hydrogen peroxide (R03222, EC 1.3.3.4). Catalysed by protoporphyrinogen/coproporphyrinogen III oxidase: Atc_1962.
(10) Protoporphyrin => Heme. Protoporphyrin + Fe2+ <=> Heme + 2 H+ (R00310, EC 4.98.1.1). Catalysed by protoporphyrin/coproporphyrin ferrochelatase: Atc_2855.

## Heme biosynthesis, bacteria, glutamyl-tRNA => coproporphyrin III => heme (module M00926, partly present)
(1) L-Glutamyl-tRNA(Glu) => (S)-4-Amino-5-oxopentanoate. Reaction R04109 (Atc_0464), as in step 2 of module M00121.
(2) (S)-4-Amino-5-oxopentanoate => 5-Aminolevulinate. Reaction R02272 (Atc_2879), as in step 3 of module M00121.
(3) 5-Aminolevulinate => Porphobilinogen. Reaction R00036 (Atc_2809), as in step 4 of module M00121.
(4) Porphobilinogen => Hydroxymethylbilane. Reaction R00084 (Atc_2807), as in step 5 of module M00121.
(5) Hydroxymethylbilane => Uroporphyrinogen III. Reaction R03165. No gene is listed for this step.
(6) Uroporphyrinogen III => Coproporphyrinogen III. Reaction R03197 (Atc_1782), as in step 7 of module M00121.
(7) Coproporphyrinogen III => Coproporphyrin III. Coproporphyrinogen III + 3 Oxygen <=> Coproporphyrin III + 3 Hydrogen peroxide (R04178, EC 1.3.3.15). Catalysed by protoporphyrinogen/coproporphyrinogen III oxidase: Atc_1962.
(8) Coproporphyrin III => Fe-coproporphyrin III. Fe-coproporphyrin III + 2 H+ <=> Coproporphyrin III + Fe2+ (R11329, EC 4.99.1.9). Catalysed by protoporphyrin/coproporphyrin ferrochelatase: Atc_2855.
(9) Fe-coproporphyrin III => Heme. Reaction R11522. No gene is listed for this step.

## Further reactions
- Uroporphyrinogen III => Precorrin 2. 2 S-Adenosyl-L-methionine + Uroporphyrinogen III <=> 2 S-Adenosyl-L-homocysteine + Precorrin 2 (R03194, EC 2.1.1.107). Catalysed by uroporphyrin-III C-methyltransferase: Atc_1123.
- Uroporphyrinogen I => Coproporphyrinogen I. Uroporphyrinogen I <=> Coproporphyrinogen I + 4 CO2 (R04972, EC 4.1.1.37). Catalysed by uroporphyrinogen decarboxylase: Atc_1782.
- Fe2+ => Fe3+. Oxygen + 4 Fe2+ + 4 H+ <=> 4 Fe3+ + 2 H2O (R00078, EC 1.16.3.1). Catalysed by bacterioferritin: Atc_0934.
- Heme => Heme O. Heme + H2O + trans,trans-Farnesyl diphosphate <=> Heme O + Diphosphate (R07411, EC 2.5.1.141). Catalysed by heme o synthase: Atc_0189, Atc_0652.
- Heme => Biliverdin-IX-delta + Fe2+. Heme + 3 Reduced acceptor + 3 Oxygen <=> Biliverdin-IX-delta + CO + Fe2+ + 3 Acceptor + 3 H2O (R11816, EC 1.14.99.58). Catalysed by heme oxygenase (biliverdin-IX-beta and delta-forming): Atc_0910.
- Heme => Biliverdin-IX-beta + Fe2+. Heme + 3 Reduced acceptor + 3 Oxygen <=> Biliverdin-IX-beta + CO + Fe2+ + 3 Acceptor + 3 H2O (R11817, EC 1.14.99.58). Catalysed by heme oxygenase (biliverdin-IX-beta and delta-forming): Atc_0910.
